Path2Models BMID000000141361: Arginine and proline metabolism
Organism: Escherichia fergusonii (strain ATCC 35469 / DSM 13698 / CDC 0568-73)
55 reactions and 89 genes.
The model assigns no subsystems; reactions are grouped by the KEGG pathway of their KEGG reaction, so a group may be only a fragment of its pathway. Arrows are two-way because the pipeline did not curate directions.

1. L-Glutamate:ammonia ligase (ADP-forming), EC 6.3.1.2
   H(+) + L-glutamine zwitterion + ADP + phosphate <-> NH4(+) + ATP + L-glutamate  (intracellular)
   Genes: EFER_3903 or EFER_1550 or EFER_2818 or MetaCyc_GJJM_3899_MONOMER
   KEGG R00253

2. L-Glutamate:NADP+ oxidoreductase (deaminating), EC 1.4.1.13, 1.4.1.2, 1.4.1.3, 1.4.1.4
   H2O + NADP(+) + L-glutamate <-> H(+) + NH4(+) + 2-oxoglutarate + NADPH  (intracellular)
   Genes: EFER_1304 or EFER_1072 or EFER_3189 or EFER_3190 or MetaCyc_GJJM_1298_MONOMER or MetaCyc_GJJM_3208_MONOMER or MetaCyc_GJJM_3209_MONOMER
   KEGG R00248

3. N2-Acetyl-L-ornithine:2-oxoglutarate aminotransferase, EC 2.6.1.11
   2-oxoglutarate + N(2)-acetyl-L-ornithine zwitterion <-> 2-acetamido-5-oxopentanoate + L-glutamate  (intracellular)
   Genes: EFER_3332 or MetaCyc_GJJM_3343_MONOMER
   KEGG R02283

4. N-acetyl-L-glutamate-5-semialdehyde:NADP+ 5-oxidoreductase (phosphrylating), EC 1.2.1.38
   H(+) + N-acetyl-L-gamma-glutamyl phosphate(3-) + NADPH <-> 2-acetamido-5-oxopentanoate + NADP(+) + phosphate  (intracellular)
   Genes: EFER_3805 or MetaCyc_GJJM_3803_MONOMER
   KEGG R03443

5. (S)-1-pyrroline-5-carboxylate:NADP+ oxidoreductase, EC 1.5.1.12
   2 H2O + (S)-1-pyrroline-5-carboxylate + NADP(+) <-> H(+) + NADPH + L-glutamate  (intracellular)
   Genes: EFER_1913
   KEGG R00708

6. L-Glutamine amidohydrolase, EC 1.4.1.13, 1.4.7.1, 3.5.1.2, 3.5.1.38, 4.3.3.6, 6.3.5.4, 6.3.5.5
   H2O + L-glutamine zwitterion <-> NH4(+) + L-glutamate  (intracellular)
   Genes: EFER_1550 or EFER_2818 or EFER_3903 or MetaCyc_GJJM_1541_MONOMER or MetaCyc_GJJM_41_MONOMER or MetaCyc_GJJM_42_MONOMER or MetaCyc_GJJM_2434_MONOMER or MetaCyc_GJJM_2824_MONOMER or MetaCyc_GJJM_3208_MONOMER or MetaCyc_GJJM_3209_MONOMER
   KEGG R00256

7. (S)-1-pyrroline-5-carboxylate:NAD+ oxidoreductase, EC 1.5.1.-, 1.5.1.12
   2 H2O + (S)-1-pyrroline-5-carboxylate + NAD(+) <-> H(+) + NADH(2-) + L-glutamate  (intracellular)
   Genes: EFER_1913 or MetaCyc_GJJM_1904_MONOMER
   KEGG R00707

8. acetyl-CoA:L-glutamate N-acetyltransferase, EC 2.1.4.1, 2.3.1.1
   H(+) + CoA + N-acetyl-L-glutamate(2-) <-> acetyl-CoA(4-) + L-glutamate  (intracellular)
   Genes: EFER_0252 or MetaCyc_GJJM_247_MONOMER
   KEGG R00259

9. acetyl-CoA:putrescine N-acetyltransferase, EC 2.3.1.57
   H(+) + N-acetylputrescinium + CoA <-> putrescine + acetyl-CoA(4-)  (intracellular)
   Genes: EFER_1522 or MetaCyc_GJJM_1513_MONOMER
   KEGG R01154

10. S-adenosylmethioninamine:putrescine 3-aminopropyltransferase, EC 2.5.1.16
   H(+) + spermidine(3+) + 5'-S-methyl-5'-thioadenosine <-> putrescine + S-adenosylmethioninaminium  (intracellular)
   Genes: EFER_0142 or MetaCyc_GJJM_143_MONOMER
   KEGG R01920

11. S-adenosyl-L-methionine carboxy-lyase [(5-deoxy-5-adenosyl)(3-aminopropyl)methylsulfonium-forming], EC 4.1.1.50
   H(+) + S-adenosyl-L-methionine <-> CO(2) + S-adenosylmethioninaminium  (intracellular)
   Genes: EFER_0141 or MetaCyc_GJJM_142_MONOMER
   KEGG R00178

12. S-adenosylmethioninamine:spermidine 3-aminopropyltransferase, EC 2.5.1.16, 2.5.1.22
   H(+) + 5'-S-methyl-5'-thioadenosine + spermine(4+) <-> spermidine(3+) + S-adenosylmethioninaminium  (intracellular)
   Genes: EFER_0142
   KEGG R02869

13. ATP:carbamate phosphotransferase, EC 2.7.2.2
   2 H(+) + carbamoyl phosphate(2-) + ADP <-> CO(2) + NH4(+) + ATP  (intracellular)
   Genes: EFER_0421 or EFER_0561 or EFER_4331 or MetaCyc_GJJM_419_MONOMER or MetaCyc_GJJM_557_MONOMER or MetaCyc_GJJM_4323_MONOMER
   KEGG R00150

14. L-arginine carboxy-lyase (agmatine-forming), EC 4.1.1.19
   H(+) + L-argininium(1+) <-> CO(2) + agmatinium(2+)  (intracellular)
   Genes: EFER_2878 or MetaCyc_GJJM_2886_MONOMER
   KEGG R00566

15. Agmatine amidinohydrolase, EC 3.5.3.11
   H2O + agmatinium(2+) <-> urea + putrescine  (intracellular)
   Genes: EFER_2871 or MetaCyc_GJJM_2879_MONOMER
   KEGG R01157

16. L-ornithine carboxy-lyase (putrescine-forming), EC 4.1.1.17
   H(+) + L-ornithinium(1+) <-> putrescine + CO(2)  (intracellular)
   Genes: EFER_2418 or EFER_2908 or MetaCyc_GJJM_2417_MONOMER or MetaCyc_GJJM_2916_MONOMER
   KEGG R00670

17. N2-succinyl-L-arginine iminohydrolase (decarboxylating), EC 2.6.1.69, 3.5.3.23
   2 H(+) + N(2)-(3-carboxylatopropionyl)-L-arginine(1-) + 2 H2O <-> N(2)-succinyl-L-ornithinate(1-) + CO(2) + 2 NH4(+)  (intracellular)
   Genes: EFER_1320 or MetaCyc_GJJM_1314_MONOMER
   KEGG R04189

18. Carbon-dioxide:ammonia ligase (ADP-forming,carbamate-phosphorylating), EC 6.3.4.16
   3 H(+) + carbamoyl phosphate(2-) + 2 ADP + phosphate <-> CO(2) + NH4(+) + H2O + 2 ATP  (intracellular)
   Genes: EFER_0421 or EFER_0561 or EFER_4331
   KEGG R00149

19. 4-Guanidinobutanamide amidohydrolase, EC 3.5.1.4
   H2O + 4-guanidiniumylbutanamide(1+) <-> 4-guanidinobutanoic acid zwitterion + NH4(+)  (intracellular)
   Genes: EFER_0794 or MetaCyc_GJJM_4232_MONOMER or MetaCyc_GJJM_789_MONOMER
   KEGG R03180

20. L-Arginine iminohydrolase, EC 3.5.3.15, 3.5.3.6
   H2O + L-argininium(1+) <-> NH4(+) + L-citrulline zwitterion  (intracellular)
   Genes: EFER_4332 or MetaCyc_GJJM_4324_MONOMER
   KEGG R00552

21. L-Citrulline:L-aspartate ligase (AMP-forming), EC 6.3.4.5
   H(+) + diphosphate(3-) + AMP + (N(omega)-L-arginino)succinate(1-) <-> L-citrulline zwitterion + ATP + L-aspartate(1-)  (intracellular)
   Genes: EFER_3150 or MetaCyc_GJJM_3167_MONOMER
   KEGG R01954

22. Carbamoyl-phosphate:L-ornithine carbamoyltransferase, EC 2.1.3.3
   H(+) + L-citrulline zwitterion + phosphate <-> L-ornithinium(1+) + carbamoyl phosphate(2-)  (intracellular)
   Genes: EFER_4330 or EFER_4334 or MetaCyc_GJJM_4322_MONOMER or MetaCyc_GJJM_4326_MONOMER
   KEGG R01398

23. N2-Acetyl-L-ornithine amidohydrolase, EC 3.5.1.14, 3.5.1.16
   H2O + N(2)-acetyl-L-ornithine zwitterion <-> L-ornithinium(1+) + acetate  (intracellular)
   Genes: EFER_2816 or EFER_3806 or MetaCyc_GJJM_2822_MONOMER or MetaCyc_GJJM_3804_MONOMER
   KEGG R00669

24. N2-Acetyl-L-ornithine:L-glutamate N-acetyltransferase, EC 2.3.1.35
   L-ornithinium(1+) + N-acetyl-L-glutamate(2-) <-> N(2)-acetyl-L-ornithine zwitterion + L-glutamate  (intracellular)
   Genes: EFER_2816 or EFER_3806
   KEGG R02282

25. L-erythro-4-hydroxyglutamate:2-oxoglutarate aminotransferase, EC 2.6.1.1, 2.6.1.23
   2-oxoglutarate + 4-hydroxy-L-glutamate(1-) <-> L-glutamate + D-4-hydroxy-2-oxoglutarate  (intracellular)
   Genes: EFER_1072
   KEGG R05052

26. D-4-Hydroxy-2-oxoglutarate glyoxylate-lyase, EC 4.1.1.3, 4.1.2.14, 4.1.3.16
   pyruvate + glyoxylate <-> D-4-hydroxy-2-oxoglutarate  (intracellular)
   Genes: EFER_0028 or EFER_0029 or EFER_0030 or EFER_3127 or EFER_1223
   KEGG R00471

27. D-Aspartate:2-oxoglutarate aminotransferase, EC 2.6.1.21
   4-hydroxy-L-glutamate(1-) + oxaloacetate <-> D-4-hydroxy-2-oxoglutarate + D-aspartate(1-)  (intracellular)
   Genes: EFER_1072
   KEGG R05053

28. N2-succinyl-L-ornithine:2-oxoglutarate 5-aminotransferase, EC 2.6.1.81
   N(2)-succinyl-L-ornithinate(1-) + 2-oxoglutarate <-> N-succinyl-L-glutamic 5-semialdehyde(2-) + L-glutamate  (intracellular)
   Genes: EFER_1317 or MetaCyc_GJJM_1311_MONOMER
   KEGG R04217

29. N-succinyl-L-glutamate amidohydrolase, EC 3.5.1.96
   succinate(2-) + L-glutamate <-> N-(3-carboxylatopropanoyl)-L-glutamate(3-) + H2O  (intracellular)
   Genes: EFER_1321 or MetaCyc_GJJM_1315_MONOMER
   KEGG R00411

30. N-succinyl-L-glutamate 5-semialdehyde:NAD+ oxidoreductase, EC 1.2.1.71
   2 H(+) + NADH(2-) + N-(3-carboxylatopropanoyl)-L-glutamate(3-) <-> N-succinyl-L-glutamic 5-semialdehyde(2-) + H2O + NAD(+)  (intracellular)
   Genes: EFER_1319 or MetaCyc_GJJM_717_MONOMER or MetaCyc_GJJM_1313_MONOMER or MetaCyc_GJJM_1598_MONOMER
   KEGG R05049

31. L-Proline:NAD+ 5-oxidoreductase, EC 1.5.1.2, 1.5.99.8
   H(+) + H(+) + NADH(2-) + (S)-1-pyrroline-5-carboxylate <-> L-proline + NAD(+)  (intracellular)
   Genes: EFER_2637 or EFER_1913
   KEGG R01248

32. trans-4-Hydroxy-L-proline:NAD+ 5-oxidoreductase, EC 1.5.1.12, 1.5.1.2
   H(+) + H(+) + NADH(2-) + 1-pyrroline-3-hydroxy-5-carboxylate <-> NAD(+) + trans-4-hydroxy-L-proline zwitterion  (intracellular)
   Genes: EFER_2637
   KEGG R03291

33. trans-4-Hydroxy-L-proline:NADP+ 5-oxidoreductase, EC 1.5.1.12, 1.5.1.2
   H(+) + H(+) + NADPH + 1-pyrroline-3-hydroxy-5-carboxylate <-> NADP(+) + trans-4-hydroxy-L-proline zwitterion  (intracellular)
   Genes: EFER_2637
   KEGG R03293

34. trans-4-Hydroxy-L-proline:(acceptor) oxidoreductase, EC 1.5.-.-, 1.5.1.12, 1.5.99.8
   H(+) + FADH2 + 1-pyrroline-3-hydroxy-5-carboxylate <-> trans-4-hydroxy-L-proline zwitterion + FAD  (intracellular)
   Genes: EFER_2637
   KEGG R03295

35. L-Proline:NADP+ 5-oxidoreductase, EC 1.5.1.2
   2 H(+) + (S)-1-pyrroline-5-carboxylate + NADPH <-> L-proline + NADP(+)  (intracellular)
   Genes: EFER_2637 or EFER_1913 or MetaCyc_GJJM_2640_MONOMER
   KEGG R01251

36. L-1-Pyrroline-3-hydroxy-5-carboxylate:NADP+ oxidoreductase, EC 1.5.1.12
   2 H2O + NADP(+) + 1-pyrroline-3-hydroxy-5-carboxylate <-> H(+) + 4-hydroxy-L-glutamate(1-) + NADPH  (intracellular)
   Genes: EFER_1913
   KEGG R04445

37. L-1-Pyrroline-3-hydroxy-5-carboxylate:NAD+ oxidoreductase, EC 1.5.1.-, 1.5.1.12
   2 H2O + NAD(+) + 1-pyrroline-3-hydroxy-5-carboxylate <-> H(+) + NADH(2-) + 4-hydroxy-L-glutamate(1-)  (intracellular)
   Genes: EFER_1913
   KEGG R04444

38. L-erythro-4-Hydroxyglutamate:NAD+ oxidoreductase, EC 1.5.1.12, 1.5.99.8
   H2O + L-4-hydroxyglutamate semialdehyde + NAD(+) <-> 2 H(+) + NADH(2-) + 4-hydroxy-L-glutamate(1-)  (intracellular)
   Genes: EFER_1913
   KEGG R05051

39. L-Glutamate 5-semialdehyde:NAD+ oxidoreductase, EC 1.5.1.12
   H2O + L-glutamic 5-semialdehyde zwitterion + NAD(+) <-> 2 H(+) + NADH(2-) + L-glutamate  (intracellular)
   Genes: EFER_1913
   KEGG R00245

40. ATP:L-glutamate 5-phosphotransferase, EC 2.7.2.11
   ATP + L-glutamate <-> L-gamma-glutamyl phosphate(2-) + ADP  (intracellular)
   Genes: EFER_2736 or MetaCyc_GJJM_2740_MONOMER
   KEGG R00239

41. L-glutamate-5-semialdehyde:NADP+ 5-oxidoreductase (phosphorylating), EC 1.2.1.41
   H(+) + L-gamma-glutamyl phosphate(2-) + NADPH <-> L-glutamic 5-semialdehyde zwitterion + NADP(+) + phosphate  (intracellular)
   Genes: EFER_2735 or MetaCyc_GJJM_2739_MONOMER
   KEGG R03313

42. R03314
   H(+) + H2O + (S)-1-pyrroline-5-carboxylate <-> L-glutamic 5-semialdehyde zwitterion  (intracellular)
   KEGG R03314

43. L-Arginine,NADPH:oxygen oxidoreductase (nitric-oxide-forming), EC 1.14.13.165, 1.14.13.39
   4 H2O + 2 L-citrulline zwitterion + 2 nitric oxide + 3 NADP(+) <-> H(+) + 4 dioxygen + 3 NADPH + 2 L-argininium(1+)  (intracellular)
   Genes: EFER_4332
   KEGG R00557

44. 2-(Nomega-L-arginino)succinate arginine-lyase (fumarate-forming), EC 4.3.2.1
   L-argininium(1+) + fumarate(2-) <-> (N(omega)-L-arginino)succinate(1-)  (intracellular)
   Genes: EFER_3803 or MetaCyc_GJJM_3801_MONOMER
   KEGG R01086

45. succinyl-CoA:L-arginine N2-succinyltransferase, EC 2.3.1.109
   H(+) + CoA + N(2)-(3-carboxylatopropionyl)-L-arginine(1-) <-> L-argininium(1+) + succinyl-CoA(5-)  (intracellular)
   Genes: EFER_1318
   KEGG R00832

46. putrescine:2-oxoglutarate aminotransferase, EC 2.6.1.29, 2.6.1.82
   putrescine + 2-oxoglutarate <-> 4-ammoniobutanal + L-glutamate  (intracellular)
   Genes: EFER_3025
   KEGG R01155

47. 4-aminobutanal:NAD+ 1-oxidoreductase, EC 1.2.1.-, 1.2.1.19, 1.2.1.3
   H2O + 4-ammoniobutanal + NAD(+) <-> 2 H(+) + NADH(2-) + 4-aminobutanoate  (intracellular)
   Genes: EFER_1518 or MetaCyc_GJJM_1509_MONOMER
   KEGG R02549

48. L-glutamate:NAD+ oxidoreductase (deaminating), EC 1.4.1.2, 1.4.1.3, 1.4.1.4
   H2O + NAD(+) + L-glutamate <-> H(+) + NADH(2-) + NH4(+) + 2-oxoglutarate  (intracellular)
   Genes: EFER_1304 or EFER_1072 or EFER_3189 or EFER_3190
   KEGG R00243

49. N4-Acetylaminobutanal:NAD+ oxidoreductase, EC 1.2.1.3
   2 H(+) + NADH(2-) + 4-acetamidobutanoate <-> 4-acetamidobutanal + H2O + NAD(+)  (intracellular)
   Genes: MetaCyc_GJJM_717_MONOMER or MetaCyc_GJJM_1598_MONOMER
   KEGG R05050

50. Creatinine iminohydrolase, EC 3.5.4.1, 3.5.4.21
   H(+) + creatinine + H2O <-> NH4(+) + N-methylhydantoin  (intracellular)
   Genes: EFER_2785
   KEGG R02922

51. L-proline:(acceptor) oxidoreductase, EC 1.5.99.8
   H(+) + AH2 + (S)-1-pyrroline-5-carboxylate <-> L-proline + an oxidized electron acceptor  (intracellular)
   Genes: EFER_1913 or EFER_2637 or MetaCyc_GJJM_1904_MONOMER
   KEGG R01253

52. proline racemase, EC 5.1.1.4
   D-proline zwitterion <-> L-proline  (intracellular)
   KEGG R01255

53. N-acetyl-L-citrulline amidohydrolase, EC 3.5.1.16, 3.5.1.-
   H2O + N-acetyl-L-citrullinate <-> L-citrulline zwitterion + acetate  (intracellular)
   Genes: EFER_2816 or EFER_3806 or MetaCyc_GJJM_2822_MONOMER or MetaCyc_GJJM_3804_MONOMER
   KEGG R09107

54. N-Acetylputrescine acetylhydrolase, EC 3.5.1.62
   putrescine + acetate <-> N-acetylputrescinium + H2O  (intracellular)
   Genes: EFER_1522
   KEGG R01156

55. ATP:N-acetyl-L-glutamate 5-phosphotransferase, EC 2.7.2.8
   ATP + N-acetyl-L-glutamate(2-) <-> N-acetyl-L-gamma-glutamyl phosphate(3-) + ADP  (intracellular)
   Genes: EFER_3804 or MetaCyc_GJJM_3802_MONOMER
   KEGG R02649

Genes: EFER_0421, EFER_0561, EFER_4331, MetaCyc_GJJM_419_MONOMER, MetaCyc_GJJM_557_MONOMER, MetaCyc_GJJM_4323_MONOMER, EFER_3150, MetaCyc_GJJM_3167_MONOMER, EFER_3803, MetaCyc_GJJM_3801_MONOMER, EFER_1304, EFER_1072, EFER_3189, EFER_3190, MetaCyc_GJJM_1298_MONOMER, MetaCyc_GJJM_3208_MONOMER, MetaCyc_GJJM_3209_MONOMER, EFER_3903, EFER_1550, EFER_2818, MetaCyc_GJJM_3899_MONOMER, MetaCyc_GJJM_1541_MONOMER, MetaCyc_GJJM_41_MONOMER, MetaCyc_GJJM_42_MONOMER, MetaCyc_GJJM_2434_MONOMER, MetaCyc_GJJM_2824_MONOMER, EFER_1913, MetaCyc_GJJM_1904_MONOMER, EFER_0142, MetaCyc_GJJM_143_MONOMER, EFER_0141, MetaCyc_GJJM_142_MONOMER, EFER_4330, EFER_4334, MetaCyc_GJJM_4322_MONOMER, MetaCyc_GJJM_4326_MONOMER, EFER_0252, MetaCyc_GJJM_247_MONOMER, EFER_3804, MetaCyc_GJJM_3802_MONOMER, EFER_3805, MetaCyc_GJJM_3803_MONOMER, EFER_3332, MetaCyc_GJJM_3343_MONOMER, EFER_2816, EFER_3806, MetaCyc_GJJM_2822_MONOMER, MetaCyc_GJJM_3804_MONOMER, EFER_2637, MetaCyc_GJJM_2640_MONOMER, EFER_0028, EFER_0029, EFER_0030, EFER_3127, EFER_1223, EFER_0794, MetaCyc_GJJM_4232_MONOMER, MetaCyc_GJJM_789_MONOMER, EFER_2878, MetaCyc_GJJM_2886_MONOMER, EFER_2871, MetaCyc_GJJM_2879_MONOMER, EFER_1318, EFER_1320, MetaCyc_GJJM_1314_MONOMER, EFER_1317, MetaCyc_GJJM_1311_MONOMER, EFER_1319, MetaCyc_GJJM_717_MONOMER, MetaCyc_GJJM_1313_MONOMER, MetaCyc_GJJM_1598_MONOMER, EFER_1321, MetaCyc_GJJM_1315_MONOMER, EFER_2418, EFER_2908, MetaCyc_GJJM_2417_MONOMER, MetaCyc_GJJM_2916_MONOMER, EFER_2736, MetaCyc_GJJM_2740_MONOMER, EFER_2735, MetaCyc_GJJM_2739_MONOMER, EFER_3025, EFER_1518, MetaCyc_GJJM_1509_MONOMER, EFER_1522, MetaCyc_GJJM_1513_MONOMER, EFER_4332, MetaCyc_GJJM_4324_MONOMER, EFER_2785